L-tyrosine biosynthesis I in Roseicyclus elongatus
Subsystem of Roseibacterium-elongatum (paromita98/RECONSTRUCTION-OF-GENOME-SCALE-METABOLIC-MODEL), a genome-scale metabolic model of Roseicyclus elongatus. It holds 4 reactions and 3 genes.

1. L-Tryptophan:2-oxoglutarate aminotransferase (rxn00483_c0), EC 2.6.1.1, 2.6.1.57, 2.6.1.27
   2-Oxoglutarate + L-Tryptophan <=> L-Glutamate + Indolepyruvate  (cytosol)
   Genes: NZ_CP004372_1_1245888_1247066

2. 5-Hydroxy-L-tryptophan:2-oxoglutarate aminotransferase (rxn01947_c0), EC 2.6.1.1, 2.6.1.57, 2.6.1.27
   2-Oxoglutarate + 5-Hydroxy-L-tryptophan <=> L-Glutamate + 5-Hydroxyindolepyruvate  (cytosol)
   Genes: NZ_CP004372_1_1245888_1247066

3. Chorismate pyruvatemutase (rxn01256_c0), EC 5.4.99.5
   Chorismate => Prephenate  (cytosol)
   Genes: NZ_CP004372_1_2609453_2610751

4. Prephenate:NAD+ oxidoreductase(decarboxylating) (rxn01268_c0), EC 1.3.1.12
   NAD + Prephenate => CO2 + NADH + p-hydroxyphenylpyruvate  (cytosol)
   Genes: NZ_CP004372_1_1855812_1856540

Genes: NZ_CP004372_1_1245888_1247066, NZ_CP004372_1_2609453_2610751, NZ_CP004372_1_1855812_1856540